One subsystem of Lactobacillus salivarius strain KLW004 (Tjmoutinho/Lactobacillus), a genome-scale metabolic model of Ligilactobacillus salivarius: 11 reactions and 14 genes.
The model file names no subsystems; reactions are grouped by the subsystem or pathway that their identifiers have in BiGG, VMH, KEGG or MetaCyc, so a group may be only a fragment of its pathway.

reaction | equation | compartment | EC | gene rule | PMID
D-sorbitol-6-phosphate:NAD 2-oxidoreductase | NAD + Sorbitol 6-phosphate <=> NADH + H+ + D-fructose-6-phosphate | cytosol | 1.1.1.140 | 1624__SBML_DOT]SBML_DOT__peg_._147 or 1624__SBML_DOT]SBML_DOT__peg_._147 | -
ATP:6-deoxy-L-galactose 1-phosphotransferase | ATP + L-Fucose <=> ADP + H+ + L-Fucose 1-phosphate | cytosol | 2.7.1.52 | 1624__SBML_DOT]SBML_DOT__peg_._67 | -
ATP:D-fructose 1-phosphotransferase | ATP + D-Fructose <=> ADP + H+ + D-fructose-1-phosphate | cytosol | 2.7.1.3 | 1624__SBML_DOT]SBML_DOT__peg_._1828 | -
ATP:D-fructose-1-phosphate 6-phosphotransferase | ATP + D-fructose-1-phosphate <=> ADP + H+ + D-fructose-1,6-bisphosphate | cytosol | 2.7.1.56 | 1624__SBML_DOT]SBML_DOT__peg_._67 or 1624__SBML_DOT]SBML_DOT__peg_._1890 | -
D-Fructose 1-phosphate D-glyceraldehyde-3-phosphate-lyase | D-fructose-1-phosphate <=> Glycerone-phosphate + D-Glyceraldehyde | cytosol | 4.1.2.13 | 1624__SBML_DOT]SBML_DOT__peg_._1754 | -
L-Rhamnulose-1-phosphate lactaldehyde-lyase | L-Rhamnulose 1-phosphate <=> Glycerone-phosphate + L-Lactaldehyde | cytosol | 4.1.2.19 | 1624__SBML_DOT]SBML_DOT__peg_._1939 or (1624__SBML_DOT]SBML_DOT__peg_._281 or 1624__SBML_DOT]SBML_DOT__peg_._35) | -
ATP:D-glyceraldehyde 3-phosphotransferase | ATP + D-Glyceraldehyde <=> ADP + H+ + Glyceraldehyde3-phosphate | cytosol | 2.7.1.28 | 1624__SBML_DOT]SBML_DOT__peg_._460 or 1624__SBML_DOT]SBML_DOT__peg_._681 | -
L-fucose aldose-ketose-isomerase | L-Fucose <=> L-Fuculose | cytosol | 5.3.1.25, 5.3.1.3 | 1624__SBML_DOT]SBML_DOT__peg_._271 | -
ATP:L-fuculose 1-phosphotransferase | ATP + L-Fuculose <=> ADP + H+ + L-Fuculose1-phosphate | cytosol | 2.7.1.51 | 1624__SBML_DOT]SBML_DOT__peg_._270 | -
L-Rhamnose ketol-isomerase | L-Rhamnose <=> L-Rhamnulose | cytosol | 5.3.1.14 | 1624__SBML_DOT]SBML_DOT__peg_._1940 or 1624__SBML_DOT]SBML_DOT__peg_._1940 | -
D-Mannose 6-phosphate 1,6-phosphomutase | D-mannose-6-phosphate <=> D-Mannose1-phosphate | cytosol | 5.4.2.8 | 1624__SBML_DOT]SBML_DOT__peg_._2154 | -

Genes: 1624__SBML_DOT]SBML_DOT__peg_._270, 1624__SBML_DOT]SBML_DOT__peg_._460, 1624__SBML_DOT]SBML_DOT__peg_._681, 1624__SBML_DOT]SBML_DOT__peg_._67, 1624__SBML_DOT]SBML_DOT__peg_._1890, 1624__SBML_DOT]SBML_DOT__peg_._147, 1624__SBML_DOT]SBML_DOT__peg_._1828, 1624__SBML_DOT]SBML_DOT__peg_._1754, 1624__SBML_DOT]SBML_DOT__peg_._271, 1624__SBML_DOT]SBML_DOT__peg_._1940, 1624__SBML_DOT]SBML_DOT__peg_._1939, 1624__SBML_DOT]SBML_DOT__peg_._281, 1624__SBML_DOT]SBML_DOT__peg_._35, 1624__SBML_DOT]SBML_DOT__peg_._2154

Subsystem: Fructose and mannose metabolism